One subsystem of AGORA2 Bacteroides dorei CL03T12C01, a genome-scale metabolic model of Bacteroides dorei CL03T12C01, version 2.01: 3 reactions and 2 genes.

1. 2-Hydroxy-3-carboxy-6-oxo-7-methylocta-2,4-dienoate carboxy-lyase
   2-Hydroxy-3-carboxy-6-oxo-7-methylocta-2,4-dienoate + H+ ⇌ 2-Hydroxy-6-oxo-7-methylocta-2,4-dienoate + CO2  (cytosol)
   Genes: WP_007842370.1

2. 2-Hydroxy-6-oxo-7-methylocta-2,4-dienoate acylhydrolase
   2-Hydroxy-6-oxo-7-methylocta-2,4-dienoate + H2O ⇌ H+ + Isobutyrate, 2-Methylpropanoate + 2-Oxopent-4-enoate  (cytosol)
   Genes: ABI39_RS15515

3. 2-hydroxymuconic semi-aldehyde (m-xylene)
   Acetate + H+ + 2-Oxopent-4-enoate ⇌ 2-Hydroxy-6-oxo-hept-2,4-dienoate + H2O  (cytosol)
   Genes: ABI39_RS15515

Genes: WP_007842370.1, ABI39_RS15515

Subsystem: Xylene degradation